One subsystem of Imatm1 (ssbio/Alveolar-Macrophage), a genome-scale metabolic model of Homo sapiens: 4 reactions and 2 genes.

1. calciol,NADPH-hemoprotein reductase:oxygen oxidoreductase (25-hydroxylating), EC 1.14.13.-
   H+ + NADPH + O2 + vitamin D3 -> calcidiol + H2O + NADP+  (mitochondria)
   Genes: CYP2E1 or CYP27A1
   Evidence: PMID 7937829

2. MAR07996, EC 1.14.13.15
   H+ + NADPH + O2 + vitamin D2 -> 25-hydroxyvitamin D2 + H2O + NADP+  (mitochondria)
   Genes: CYP27A1

3. MAR08011
   previtamin D3 <-> provitamin D3  (cytosol)

4. MAR08014
   previtamin D3 <-> vitamin D3  (cytosol)

Subsystem: Vitamin D metabolism